L-asparagine biosynthesis III (tRNA-dependent) in an organism or community that the file does not name
Subsystem of GCA_000018045.1 (dienerlab/2026_strain_course), a genome-scale metabolic model of an organism or community that the file does not name. It holds 6 reactions and 5 genes.

reaction | equation | compartment | EC | gene rule | PMID
L-Glutamine amidohydrolase | H2O + L-Glutamine -> NH3 + L-Glutamate | cytosol | 3.5.1.38, 3.5.1.1 | CP000822_1_635 or CP000822_1_1492 | -
L-Asparagine amidohydrolase | H2O + L-Asparagine -> NH3 + L-Aspartate | cytosol | 3.5.1.38, 3.5.1.1 | CP000822_1_635 or CP000822_1_1492 | -
L-Aspartate ammonia-lyase | L-Aspartate -> NH3 + Fumarate | cytosol | 4.3.1.1 | CP000822_1_635 or CP000822_1_1350 or CP000822_1_1492 or CP000822_1_3078 | -
L-Aspartate:tRNAAsn ligase (AMP-forming) | ATP + L-Aspartate + tRNA(Asn) -> PPi + H+ + AMP + Asp-tRNA(Asn) | cytosol | 6.1.1.23, 6.1.1.12 | CP000822_1_921 | -
L-Aspartate:tRNA(Asp) ligase (AMP-forming) | ATP + L-Aspartate + tRNA(Asp) <-> PPi + H+ + AMP + L-Aspartyl-tRNA(Asp) | cytosol | 6.1.1.23, 6.1.1.12 | CP000822_1_921 | -
D-Glutamine amidohydrolase | H2O + D-Glutamine -> NH3 + D-Glutamate | cytosol | 3.5.1.38, 3.5.1.1 | CP000822_1_635 or CP000822_1_1492 | -

Genes: CP000822_1_635, CP000822_1_1492, CP000822_1_1350, CP000822_1_3078, CP000822_1_921